Alternate Carbon Metabolism in an organism or community that the file does not name
Subsystem of NT5075 (franciscozorrilla/melanie_screen_GEMs), a genome-scale metabolic model of an organism or community that the file does not name. It holds 120 reactions and 64 genes.
The model file names no subsystems; reactions are grouped by the subsystem or pathway that their identifiers have in BiGG, VMH, KEGG or MetaCyc, so a group may be only a fragment of its pathway.

- 3-hydroxycinnamic acid + H+ + NADH + O2 -> 2,3-dihydroxicinnamic acid + H2O + NAD+ in the cytosol. 3-hydroxycinnamate hydroxylase (EC 1.14.13.127), no gene assigned.
- 2,3-dihydroxicinnamic acid + O2 -> H+ + 2-hydroxy-6-ketononatrienedioate in the cytosol. 2,3-dihydroxycinnamate 1,2-dioxygenase (EC 1.13.11.16), no gene assigned.
- H2O + 2-hydroxy-6-ketononatrienedioate -> Fumarate + H+ + 2-Oxopent-4-enoate in the cytosol. 2-hydroxy-6-ketononotrienedioate hydrolase (EC 3.7.1.14), no gene assigned.
- H2O + 2-Oxopent-4-enoate -> 4-Hydroxy-2-oxopentanoate in the cytosol. 2-oxopent-4-enoate hydratase (EC 4.2.1.80), no gene assigned.
- 4-Hydroxy-2-oxopentanoate -> Acetaldehyde + Pyruvate in the cytosol. 4-hydroxy-2-oxopentanoate aldolase (EC 4.1.3.39), encoded by NC_012778_1_1798.
- Acetaldehyde + H2O + NAD+ -> Acetate + 2 H+ + NADH in the cytosol. Aldehyde dehydrogenase (acetaldehyde, NAD) (EC 1.2.1.5), encoded by NC_012778_1_386.
- Methylisocitrate <-> Pyruvate + Succinate in the cytosol. Methylisocitrate lyase (EC 4.1.3.30), no gene assigned.
- Propanoyl-CoA + Succinate -> Propionate (n-C3:0) + Succinyl-CoA in the cytosol. Propanoyl-CoA: succinate CoA-transferase (EC 2.8.3.1), no gene assigned.
- ATP + CoA + Propionate (n-C3:0) -> ADP + Phosphate + Propanoyl-CoA in the cytosol. Acetate-CoA ligase (ADP-forming) (EC 6.2.1.13), no gene assigned.
- H2O + Oxaloacetate + Propanoyl-CoA -> 2-Methylcitrate + CoA + H+ in the cytosol. 2-methylcitrate synthase (EC 2.3.3.5), encoded by NC_012780_1_534 or NC_012780_1_604.
- 2-Methylcitrate -> Cis-2-Methylaconitate + H2O in the cytosol. 2-methylcitrate dehydratase (EC 4.2.1.79), no gene assigned.
- Cis-2-Methylaconitate + H2O <-> Methylisocitrate in the cytosol. 2-methylisocitrate dehydratase (EC 4.2.1.99), no gene assigned.
- 2-Oxobutanoate + CoA + Ferredoxin (oxidized form 4:2) <-> CO2 + H+ + Propanoyl-CoA + Ferredoxin (reduced form 4:2) in the cytosol. Pyruvate synthase, no gene assigned.
- 4-Methyl-2-oxopentanoate + CoA + Ferredoxin (oxidized form 4:2) <-> CO2 + H+ + Isovaleryl-CoA + Ferredoxin (reduced form 4:2) in the cytosol. 4-methyl-2-oxopentaoate dehydrogenase (ferredoxin), no gene assigned.
- 3-Methyl-2-oxobutanoate + CoA + Ferredoxin (oxidized form 4:2) <-> CO2 + H+ + Isobutyryl-CoA + Ferredoxin (reduced form 4:2) in the cytosol. 3-methyl-2-oxobutanoate dehydrogenase (ferredoxin), no gene assigned.
- Phosphate + Propanoyl-CoA -> CoA + Propanoyl phosphate in the cytosol. Phosphate acetyltransferase (EC 2.3.1.8), encoded by NC_012778_1_993.
- ADP + Propanoyl phosphate <-> ATP + Propionate (n-C3:0) in the cytosol. Propionate kinase (EC 2.7.2.15), encoded by NC_012778_1_992.
- 3-(3-hydroxy-phenyl)propionate + H+ + NADH + O2 -> 3-(2,3-Dihydroxyphenyl)propanoate + H2O + NAD+ in the cytosol. 3-(3-hydroxy-phenyl)propionate hydroxylase (EC 1.14.13.127), no gene assigned.
- 3-(2,3-Dihydroxyphenyl)propanoate + O2 -> H+ + 2-Hydroxy-6-oxonona-2,4-diene-1,9-dioate in the cytosol. 2,3-dihydroxypheylpropionate 1,2-dioxygenase (EC 1.13.11.16), no gene assigned.
- H2O + 2-Hydroxy-6-oxonona-2,4-diene-1,9-dioate -> H+ + 2-Oxopent-4-enoate + Succinate in the cytosol. 2-hydroxy-6-ketonona-2,4-dienedioic acid hydrolase (EC 3.7.1.14), no gene assigned.
- 5-Dehydro-D-gluconate + H+ + NADPH <-> D-Gluconate + NADP+ in the cytosol. 5-dehydro-D-gluconate reductase (EC 1.1.1.69), encoded by NC_012778_1_1038.
- D-Ribulose 5-phosphate <-> D-Arabinose 5-phosphate in the cytosol. Arabinose-5-phosphate isomerase (EC 5.3.1.13), no gene assigned.
- 1,4-alpha-D-glucan -> Maltohexaose in the cytosol. Alpha-amylase, no gene assigned.
- Maltose + Maltohexaose -> D-Glucose + Maltoheptaose in the cytosol. Amylomaltase (maltohexaose) (EC 2.4.1.25), encoded by NC_012778_1_347.
- D-Glucose <-> D-Fructose in the cytosol. Xylose isomerase (EC 5.3.1.5), no gene assigned.
- ATP + D-Fructose -> ADP + D-Fructose 6-phosphate + H+ in the cytosol. Hexokinase (D-fructose:ATP) (EC 2.7.1.4), no gene assigned.
- D-Fructose 6-phosphate + H2O -> D-Fructose + Phosphate in the cytosol. D-fructose 6-phosphate phosphatase, encoded by NC_012778_1_1147 or NC_012780_1_319.
- D-Mannitol 1-phosphate + NAD+ <-> D-Fructose 6-phosphate + H+ + NADH in the cytosol. Mannitol-1-phosphate 5-dehydrogenase (EC 1.1.1.17), no gene assigned.
- D-Mannose 6-phosphate <-> D-Fructose 6-phosphate in the cytosol. Mannose-6-phosphate isomerase (EC 5.3.1.8), encoded by NC_012778_1_138 or NC_012778_1_86 or NC_012780_1_436.
- NAD+ + D-Sorbitol 6-phosphate <-> D-Fructose 6-phosphate + H+ + NADH in the cytosol. Sorbitol-6-phosphate dehydrogenase (EC 1.1.1.140), no gene assigned.
- H2O + Maltoheptaose -> D-Glucose + Maltohexaose in the cytosol. Maltodextrin glucosidase (maltoheptaose) (EC 3.2.1.20), encoded by NC_012778_1_1120 or NC_012778_1_1756.
- H2O + Maltohexaose -> D-Glucose + Maltopentaose in the cytosol. Maltodextrin glucosidase (maltohexaose) (EC 3.2.1.20), encoded by NC_012778_1_1120 or NC_012778_1_1756.
- Maltose + Maltopentaose -> D-Glucose + Maltohexaose in the cytosol. Amylomaltase (maltopentaose) (EC 2.4.1.25), encoded by NC_012778_1_347.
- Maltohexaose + Phosphate <-> D-Glucose 1-phosphate + Maltopentaose in the cytosol. Maltodextrin phosphorylase (maltohexaose) (EC 2.4.1.1), encoded by NC_012778_1_1610.
- Maltopentaose + Phosphate <-> D-Glucose 1-phosphate + Maltotetraose in the cytosol. Maltodextrin phosphorylase (maltopentaose) (EC 2.4.1.1), encoded by NC_012778_1_1610.
- Maltoheptaose + Phosphate <-> D-Glucose 1-phosphate + Maltohexaose in the cytosol. Maltodextrin phosphorylase (maltoheptaose) (EC 2.4.1.1), encoded by NC_012778_1_1610.
- D-Glucose 1-phosphate <-> D-Glucose 6-phosphate in the cytosol. Phosphoglucomutase (EC 5.4.2.5), encoded by NC_012778_1_1114 or NC_012778_1_141 or NC_012778_1_1698.
- Fructoselysine Phosphate + H2O <-> D-Glucose 6-phosphate + L-Lysine in the cytosol. Fructoselysine phosphate deglycase, no gene assigned.
- D-Glucose 6-phosphate + UDPglucose -> H+ + Alpha,alpha'-Trehalose 6-phosphate + UDP in the cytosol. Alpha,alpha-trehalose-phosphate synthase (UDP-forming) (EC 2.4.1.15), no gene assigned.
- H2O + Alpha,alpha'-Trehalose 6-phosphate -> D-Glucose 6-phosphate + D-Glucose in the cytosol. Trehalose-6-phosphate hydrolase (EC 3.2.1.93), no gene assigned.
- H2O + Alpha,alpha'-Trehalose 6-phosphate -> Phosphate + Trehalose in the cytosol. Trehalose-phosphatase (EC 3.1.3.12), no gene assigned.
- Trehalose <-> Maltose in the cytosol. Maltose trehalose isomerase (EC 5.4.99.16), no gene assigned.
- Maltose + Maltotriose -> D-Glucose + Maltotetraose in the cytosol. Amylomaltase (maltotriose) (EC 2.4.1.25), encoded by NC_012778_1_347.
- Maltose + Maltotetraose -> D-Glucose + Maltopentaose in the cytosol. Amylomaltase (maltotetraose) (EC 2.4.1.25), encoded by NC_012778_1_347.
- H2O + Maltopentaose -> D-Glucose + Maltotetraose in the cytosol. Maltodextrin glucosidase (maltopentaose) (EC 3.2.1.74), encoded by NC_012778_1_1120 or NC_012778_1_1756.
- H2O + Maltotetraose -> D-Glucose + Maltotriose in the cytosol. Maltodextrin glucosidase (maltotetraose), encoded by NC_012778_1_1120 or NC_012778_1_1756.
- H2O + Maltotriose -> D-Glucose + Maltose in the cytosol. Maltodextrin glucosidase (maltotriose) (EC 3.2.1.20), encoded by NC_012778_1_1120 or NC_012778_1_1756.
- H2O + Trehalose -> 2 D-Glucose in the cytosol. Alpha,alpha-trehalase (EC 3.2.1.28), no gene assigned.
- 1,4-alpha-D-glucan -> Maltohexaose in the periplasm. Alpha-amylase (periplasm), no gene assigned.
- Arbutin 6-phosphate + H2O -> D-Glucose 6-phosphate + Hydroquinone in the cytosol. Arbutin 6-phosphate glucohydrolase (EC 3.2.1.86), no gene assigned.
- N-Acetyl-D-glucosamine 1-phosphate + H2O -> N-Acetyl-D-glucosamine + Phosphate in the periplasm. N-acetyl-D-glucosamine 1-phosphatase (periplasm) (EC 3.1.3.10), no gene assigned.
- N-acetylmuramate 6-phosphate + H2O -> N-Acetyl-D-glucosamine 6-phosphate + D-Lactate in the cytosol. N-acetylmuramate 6-phosphate hydrolase (EC 4.2.1.126), no gene assigned.
- N-Acetyl-D-glucosamine 6-phosphate + H2O -> Acetate + D-Glucosamine 6-phosphate in the cytosol. N-acetylglucosamine-6-phosphate deacetylase (EC 3.5.1.25), encoded by NC_012780_1_72.
- D-Glucosamine 6-phosphate + H2O -> D-Fructose 6-phosphate + Ammonium in the cytosol. Glucosamine-6-phosphate deaminase (EC 3.5.99.6), encoded by NC_012780_1_73.
- N-Acetyl-D-mannosamine 6-phosphate <-> N-Acetyl-D-glucosamine 6-phosphate in the cytosol. N-acetylmannosamine 6-phosphate epimerase (EC 5.1.3.9), no gene assigned.
- Methanol + NAD+ <-> Formaldehyde + H+ + NADH in the cytosol. Alcohol dehydrogenase (methanol) (EC 1.1.1.244), no gene assigned.
- D-Glyceraldehyde + H+ + NADH <-> Glycerol + NAD+ in the cytosol. Alcohol dehydrogenase (glycerol) (EC 1.1.1.72), encoded by NC_012778_1_387.
- Glycerol + NAD+ -> Dihydroxyacetone + H+ + NADH in the cytosol. Glycerol dehydrogenase (EC 1.1.1.6), no gene assigned.
- Dihydroxyacetone + Phosphoenolpyruvate -> Dihydroxyacetone phosphate + Pyruvate in the cytosol. Dihydroxyacetone phosphotransferase (EC 2.7.1.121), encoded by (NC_012778_1_1197 and NC_012780_1_467) or (NC_012780_1_466 and NC_012780_1_467).
- Dihydroxyacetone phosphate + H2O -> Dihydroxyacetone + Phosphate in the cytosol. Alkaline phosphatase (EC 3.1.3.2), no gene assigned.
- Glycerol 3-phosphate + NADP+ <-> Dihydroxyacetone phosphate + H+ + NADPH in the cytosol. Glycerol-3-phosphate dehydrogenase (NADP) (EC 1.1.1.94), encoded by NC_012778_1_965.
- L-Rhamnulose 1-phosphate <-> Dihydroxyacetone phosphate + L-Lactaldehyde in the cytosol. Rhamnulose-1-phosphate aldolase (EC 4.1.2.19), encoded by NC_012780_1_201.
- D-Tagatose 1,6-biphosphate <-> Dihydroxyacetone phosphate + Glyceraldehyde 3-phosphate in the cytosol. Tagatose-bisphosphate aldolase (EC 4.1.2.40), no gene assigned.
- H2O + L-Lactaldehyde + NAD+ -> 2 H+ + L-Lactate + NADH in the cytosol. Lactaldehyde dehydrogenase (EC 1.2.1.22), encoded by NC_012778_1_1927.
- H+ + L-Lactaldehyde + NADH <-> (S)-Propane-1,2-diol + NAD+ in the cytosol. Lacaldehyde reductase (S-propane-1,2-diol forming) (EC 1.1.1.77), encoded by NC_012778_1_386 or NC_012780_1_312.
- ATP + Glycerol -> ADP + Glycerol 3-phosphate + H+ in the cytosol. Glycerol kinase (EC 2.7.1.30), encoded by NC_012780_1_121.
- Glycerol 3-phosphate + H2O -> Glycerol + Phosphate in the cytosol. Glycerol-3-phosphatase (EC 3.1.3.21), encoded by NC_012778_1_1147 or NC_012780_1_319.
- NAD+ + Butanol <-> Butanal + H+ + NADH in the cytosol. Alcohol dehydrogenase (butanol) (EC 1.1.1, 1.1.1.-), encoded by NC_012778_1_1927 or NC_012778_1_387.
- D-Altronate -> 2-Dehydro-3-deoxy-D-gluconate + H2O in the cytosol. Altronate hydrolase (EC 4.2.1.7), encoded by NC_012778_1_839.
- 2-Dehydro-3-deoxy-D-gluconate + ATP -> 2-Dehydro-3-deoxy-D-gluconate 6-phosphate + ADP + H+ in the cytosol. 2-dehydro-3-deoxygluconokinase (EC 2.7.1.45), encoded by NC_012780_1_76.
- N-Acetyl-D-mannosamine + ATP -> N-Acetyl-D-mannosamine 6-phosphate + ADP + H+ in the cytosol. N-acetyl-D-mannosamine kinase (EC 2.7.1.60), encoded by NC_012778_1_1877.
- D Arabinose <-> D-Ribulose in the cytosol. L-fucose isomerase (EC 5.3.1.3), encoded by NC_012778_1_918.
- H2O + 6pgg c -> D-Glucose 6-phosphate + D-Glucose in the cytosol. 6-phospho-beta-glucosidase, no gene assigned.
- H2O + Cyclic diguanosine monophosphate -> H+ + 5-Phosphoguanylyl(3->5)guanosine in the cytosol. 3,5-cyclic-nucleotide phosphodiesterase, encoded by NC_012778_1_159 or NC_012778_1_1926 or NC_012778_1_483 or NC_012780_1_148 or NC_012780_1_388 or NC_012780_1_88.
- Diacetylchitobiose-6-phosphate + H2O -> N-Acetyl-D-glucosamine + N-Acetyl-D-glucosamine 6-phosphate in the cytosol. Diacetylchitobiose-6-phosphate hydrolase, no gene assigned.
- ATP + Deoxyribose -> 2-Deoxy-D-ribose 5-phosphate + ADP + H+ in the cytosol. Deoxyribokinase (EC 2.7.1.15), no gene assigned.
- 2-Deoxy-D-ribose 5-phosphate -> Acetaldehyde + Glyceraldehyde 3-phosphate in the cytosol. Deoxyribose-phosphate aldolase (EC 4.1.2.4), encoded by NC_012778_1_449.
- 2-Deoxy-D-ribose 1-phosphate <-> 2-Deoxy-D-ribose 5-phosphate in the cytosol. Phosphopentomutase 2 (deoxyribose) (EC 5.4.2.7), encoded by NC_012778_1_1041.
- Butanoyl-CoA + FAD + H2O + NAD+ -> Acetoacetyl-CoA + FADH2 + H+ + NADH in the cytosol. Fatty acid oxidation (Butanoyl-CoA ), no gene assigned.
- H2O + Sucrose 6-phosphate -> D-Fructose + D-Glucose 6-phosphate in the cytosol. Beta-fructofuranosidase (EC 3.2.1.26), encoded by NC_012780_1_162.
- ATP + D-Fructose 1-phosphate -> ADP + D-Fructose 1,6-bisphosphate + H+ in the cytosol. Fructose-1-phosphate kinase (EC 2.7.1.56), encoded by NC_012780_1_469.
- ATP + Fructoselysine -> ADP + Fructoselysine Phosphate + H+ in the cytosol. Fructoselysine Kinase, no gene assigned.
- Beta D-Galactose -> D-Galactose in the periplasm. Aldose-1-epimerase (EC 5.1.3.3), no gene assigned.
- H2O + Melibiose -> D-Galactose + D-Glucose in the cytosol. A-galactosidase (melibiose) (EC 3.2.1.22), encoded by NC_012778_1_1756.
- ATP + D-Galactose <-> ADP + Alpha-D-Galactose 1-phosphate + H+ in the cytosol. Galactokinase (EC 2.7.1.6), encoded by NC_012778_1_1736.
- Galactitol 1-phosphate + NAD+ <-> H+ + NADH + D-Tagatose 6-phosphate in the cytosol. Galactitol-1-phosphate dehydrogenase (EC 1.1.1.251, 1.1.1.), encoded by NC_012778_1_244.
- ATP + D-Tagatose 6-phosphate -> ADP + H+ + D-Tagatose 1,6-biphosphate in the cytosol. Phosphofructokinase (EC 2.7.1.56), encoded by NC_012778_1_1579.
- D-Glucuronate <-> D-Fructuronate in the cytosol. Glucuronate isomerase (D-glucuronate) (EC 5.3.1.12), encoded by NC_012778_1_836.
- D-Mannonate + NAD+ <-> D-Fructuronate + H+ + NADH in the cytosol. Mannonate oxidoreductase (EC 1.1.1.57), encoded by NC_012780_1_540.
- D-Galacturonate <-> D-Tagaturonate in the cytosol. Glucuronate isomerase (D-galacturonate) (EC 5.3.1.12), encoded by NC_012778_1_836.
- D-Altronate + NAD+ <-> H+ + NADH + D-Tagaturonate in the cytosol. Tagaturonate reductase (EC 1.1.1.58), encoded by NC_012778_1_838.
- (3S)-3-Hydroxyadipyl-CoA + NAD+ <-> H+ + NADH + 3-Oxoadipyl-CoA in the cytosol. 3-hydroxyadipyl-CoA dehydrogenase (NAD+) (EC 1.1.1.35), no gene assigned.
- Myo-Inositol + NADP+ <-> H+ + NADPH + 2-Inosose in the cytosol. Ketoinositol reductase, encoded by NC_012780_1_100.
- H2O + Lactose -> D-Galactose + D-Glucose in the cytosol. B-galactosidase (EC 3.2.1.23), encoded by NC_012778_1_1738.
- H2O + Lactose -> D-Galactose + D-Glucose in the periplasm. B-galactosidase (EC 3.2.1.23), no gene assigned.
- H+ + (S)-Methylmalonyl-CoA -> CO2 + Propanoyl-CoA in the cytosol. Methylmalonyl-CoA decarboxylase (EC 4.1.1.9), no gene assigned.
- D-Mannonate -> 2-Dehydro-3-deoxy-D-gluconate + H2O in the cytosol. D-mannonate hydrolyase (EC 4.2.1.8), encoded by NC_012780_1_541.
- 2-Oxobutanoate + CoA -> Formate + Propanoyl-CoA in the cytosol. 2-Oxobutanoate formate lyase (EC 2.3.1.54), encoded by NC_012780_1_460 or NC_012780_1_47 or (NC_012780_1_460 and NC_012780_1_47).
- 2-Phosphoglycolate + H2O -> Glycolate + Phosphate in the cytosol. Phosphoglycolate phosphatase (EC 3.1.3.18), encoded by NC_012778_1_1211 or NC_012778_1_1698 or NC_012778_1_399.
- Glycolate + Ubiquinone-8 -> Glyoxylate + Ubiquinol-8 in the cytosol. Glycolate oxidase, no gene assigned.
- Glycolate + Menaquinone 8 -> Glyoxylate + Menaquinol 8 in the cytosol. Glycolate oxidase, no gene assigned.
- 2-Demethylmenaquinone 8 + Glycolate -> 2-Demethylmenaquinol 8 + Glyoxylate in the cytosol. Glycolate oxidase, no gene assigned.
- D-Mannose 1-phosphate <-> D-Mannose 6-phosphate in the cytosol. Phosphomannomutase (EC 5.4.2.8), encoded by NC_012778_1_1524.
- H2O + D-Mannose 6-phosphate -> D-Mannose + Phosphate in the cytosol. Mannose 6-phosphate phosphatase, encoded by NC_012778_1_1147 or NC_012780_1_319.
- ATP + D-Mannose -> ADP + H+ + D-Mannose 6-phosphate in the cytosol. Hexokinase (D-mannose:ATP) (EC 2.7.1.7), no gene assigned.
- Alpha-D-Ribose 1-phosphate <-> Alpha-D-Ribose 5-phosphate in the cytosol. Phosphopentomutase (EC 5.4.2, 5.4.2.2, 5.4.2.7), encoded by NC_012778_1_1041.
- H2O + Alpha-D-Ribose 5-phosphate -> Phosphate + D-Ribose in the cytosol. Ribose 5-phosphate phosphatase, encoded by NC_012778_1_1147 or NC_012780_1_319.
- L-Rhamnose <-> L-Rhamnulose in the cytosol. L-rhamnose isomerase (EC 5.3.1.14), encoded by NC_012780_1_202.
- ATP + L-Rhamnulose -> ADP + H+ + L-Rhamnulose 1-phosphate in the cytosol. Rhamnulokinase (EC 2.7.1.5), encoded by NC_012780_1_203.
- H2O + Sucrose -> D-Fructose + D-Glucose in the cytosol. Sucrose hydrolyzing enzyme (EC 3.2.1.48), encoded by NC_012780_1_162.
- 2-Oxoglutarate + O2 + Taurine -> Aminoacetaldehyde + CO2 + H+ + Sulfite + Succinate in the cytosol. Taurine dioxygenase (EC 1.14.11.17), no gene assigned.
- Ubiquinone-8 + Tricarballylate -> Cis-Aconitate + Ubiquinol-8 in the cytosol. Tricarballylate oxidase, no gene assigned.
- H2O + Trehalose -> 2 D-Glucose in the periplasm. Alpha,alpha-trehalase (periplasm) (EC 3.2.1.28), no gene assigned.
- 2-Hydroxy-3-oxopropanoate + H+ + NADH <-> (R)-Glycerate + NAD+ in the cytosol. Tartronate semialdehyde reductase (EC 1.1.1.60), encoded by NC_012778_1_1187.
- UDPglucose <-> UDPgalactose in the cytosol. UDPglucose 4-epimerase (EC 5.1.3.2), encoded by NC_012778_1_140 or NC_012778_1_71.
- D-Xylose <-> D-Xylulose in the cytosol. Xylose isomerase (EC 5.3.1.5), no gene assigned.
- ATP + D-Xylulose -> ADP + H+ + D-Xylulose 5-phosphate in the cytosol. Xylulokinase (EC 2.7.1.17), encoded by NC_012778_1_569.
- L-Ribulose 5-phosphate <-> D-Xylulose 5-phosphate in the cytosol. L-ribulose-phosphate 4-epimerase (EC 5.1.3.4), no gene assigned.
- ATP + L-Xylulose -> ADP + H+ + L-Xylulose 5-phosphate in the cytosol. L-xylulokinase (EC 2.7.1.53), no gene assigned.
- L-Xylulose 5-phosphate -> L-Ribulose 5-phosphate in the cytosol. L-xylulose 5-phosphate 3-epimerase (EC 5.1.3.22), no gene assigned.

Genes: NC_012778_1_1038, NC_012780_1_72, NC_012778_1_387, NC_012778_1_1927, NC_012778_1_386, NC_012778_1_839, NC_012778_1_347, NC_012778_1_1877, NC_012778_1_918, NC_012778_1_159, NC_012778_1_1926, NC_012778_1_483, NC_012780_1_148, NC_012780_1_388, NC_012780_1_88, NC_012780_1_76, NC_012778_1_1197, NC_012780_1_467, NC_012780_1_466, NC_012778_1_449, NC_012778_1_1147, NC_012780_1_319, NC_012780_1_162, NC_012780_1_469, NC_012778_1_965, NC_012780_1_73, NC_012778_1_1736, NC_012778_1_1756, NC_012778_1_244, NC_012780_1_121, NC_012778_1_836, NC_012778_1_1798, NC_012780_1_100, NC_012778_1_1738, NC_012780_1_312, NC_012778_1_138, NC_012778_1_86, NC_012780_1_436, NC_012780_1_540, NC_012780_1_534, NC_012780_1_604, NC_012778_1_1120, NC_012778_1_1610, NC_012780_1_541, NC_012780_1_460, NC_012780_1_47, NC_012778_1_1579, NC_012778_1_1211, NC_012778_1_1698, NC_012778_1_399, NC_012778_1_1114, NC_012778_1_141, NC_012778_1_1524, NC_012778_1_992, NC_012778_1_1041, NC_012778_1_993, NC_012780_1_202, NC_012780_1_203, NC_012780_1_201, NC_012778_1_838, NC_012778_1_1187, NC_012778_1_140, NC_012778_1_71, NC_012778_1_569